CHOtestFastaAA_SEED_model (natJimenez/eukaryo_methods): Glutathione metabolism
Organism: an organism or community that the file does not name
7 reactions and 10 genes.
The model file names no subsystems; reactions are grouped by the subsystem or pathway that their identifiers have in BiGG, VMH, KEGG or MetaCyc, so a group may be only a fragment of its pathway.

- NADP + 2 GSH <-> NADPH + H+ + Oxidized glutathione in the cytosol_0. glutathione:NADP+ oxidoreductase (EC 1.6.4.2, 1.8.1.7), encoded by EGV97695.1 or EGV97593.1 or EGW09691.1 or EGW00151.1 or EGV98435.1.
- NADP + 2 GSH <-> NADPH + H+ + Oxidized glutathione in the stroma_0. glutathione:NADP+ oxidoreductase (EC 1.6.4.2, 1.8.1.7), encoded by EGV97593.1 or EGW09691.1 or EGV98435.1 or EGW00151.1 or EGV97695.1.
- NADP + 2 GSH <-> NADPH + H+ + Oxidized glutathione in the mitochondria_0. glutathione:NADP+ oxidoreductase (EC 1.6.4.2, 1.8.1.7), encoded by EGV97593.1 or EGW09691.1 or EGV98435.1 or EGW00151.1 or EGV97695.1.
- NADP + D-threo-Isocitric acid -> NADPH + CO2 + 2-Oxoglutarate in the cytosol_0. Isocitrate NADP plus oxidoreductase decarboxylating (EC 1.1.1.42), encoded by EGV94714.1 or EGW13536.1 or EGW14091.1 or EGV91281.1 or EGW05396.1.
- NADP + D-threo-Isocitric acid -> NADPH + CO2 + 2-Oxoglutarate in the stroma_0. Isocitrate NADP plus oxidoreductase decarboxylating d0 (EC 1.1.1.42), encoded by EGW05396.1 or EGV91281.1 or EGW14091.1 or EGV94714.1 or EGW13536.1.
- NADP + D-threo-Isocitric acid -> NADPH + CO2 + 2-Oxoglutarate in the mitochondria_0. Isocitrate NADP plus oxidoreductase decarboxylating m0 (EC 1.1.1.42), encoded by EGW14091.1 or EGV91281.1 or EGW05396.1 or EGV94714.1 or EGW13536.1.
- NADP + D-threo-Isocitric acid -> NADPH + CO2 + 2-Oxoglutarate in the peroxisome_0. Isocitrate NADP plus oxidoreductase decarboxylating x0 (EC 1.1.1.42), encoded by EGV91281.1 or EGW14091.1 or EGW05396.1 or EGW13536.1 or EGV94714.1.